Valine, leucine and isoleucine biosynthesis in Corynebacterium casei LMG S-19264
Subsystem of KBase model GCF_000550785.1, a genome-scale metabolic model of Corynebacterium casei LMG S-19264. It holds 8 reactions and 6 genes.
The model file names no subsystems; reactions are grouped by the subsystem or pathway that their identifiers have in BiGG, VMH, KEGG or MetaCyc, so a group may be only a fragment of its pathway.

1. acetyl-CoA:3-methyl-2-oxobutanoate C-acetyltransferase (thioester-hydrolysing, carboxymethyl-forming) (rxn00902_c0), EC 2.3.3.13, 4.1.3.12
   H2O + Acetyl-CoA + 3-Methyl-2-oxobutanoate → CoA + H+ + 2-Isopropylmalate  (cytosol)
   Genes: leuA [CCASEI_RS01700]

2. 2-Isopropylmalate hydro-lyase (rxn02789_c0), EC 4.2.1.33
   2-Isopropylmalate ⇌ H2O + 2-Isopropylmaleate  (cytosol)
   Genes: leuD [CCASEI_RS08030] or leuC [CCASEI_RS08035] or (leuC [CCASEI_RS08035] and leuD [CCASEI_RS08030])

3. 3-Isopropylmalate hydro-lyase (rxn02811_c0), EC 4.2.1.33
   3-Isopropylmalate ⇌ H2O + 2-Isopropylmaleate  (cytosol)
   Genes: leuD [CCASEI_RS08030] or leuC [CCASEI_RS08035] or (leuD [CCASEI_RS08030] and leuC [CCASEI_RS08035])

4. (S)-2-Aceto-2-hydroxybutanoate:NADP+ oxidoreductase (isomerizing) (rxn03436_c0), EC 1.1.1.86, 5.4.99.3
   2-Aceto-2-hydroxybutanoate ⇌ (R)-3-Hydroxy-3-methyl-2-oxopentanoate  (cytosol)
   Genes: ilvC [CCASEI_RS08335]

5. (R)-2,3-Dihydroxy-3-methylpentanoate:NADP+ oxidoreductase (isomerizing) (rxn03435_c0), EC 1.1.1.86
   NADP + 2,3-Dihydroxy-3-methylvalerate ⇌ NADPH + H+ + (R)-3-Hydroxy-3-methyl-2-oxopentanoate  (cytosol)
   Genes: ilvC [CCASEI_RS08335]

6. 3-Isopropylmalate:NAD+ oxidoreductase (rxn03062_c0), EC 1.1.1.85
   NAD + 3-Isopropylmalate ⇌ NADH + H+ + 2-isopropyl-3-oxosuccinate  (cytosol)
   Genes: CCASEI_RS08310

7. (R)-2,3-Dihydroxy-3-methylpentanoate hydro-lyase (rxn03437_c0), EC 4.2.1.9
   2,3-Dihydroxy-3-methylvalerate → H2O + 3MOP  (cytosol)
   Genes: ilvD [CCASEI_RS08355]

8. (R)-2,3-Dihydroxy-3-methylbutanoate:NADP+ oxidoreductase (isomerizing) (rxn03068_c0), EC 1.1.1.86
   NADP + 2,3-Dihydroxy-isovalerate ⇌ NADPH + H+ + 2-Oxo-3-hydroxyisovalerate  (cytosol)
   Genes: ilvC [CCASEI_RS08335]

Genes: leuA, ilvC, leuD, leuC, CCASEI_RS08310, ilvD